A KEGG organism pathway
Organism: Pistricoccus aurantiacus (Prokaryotes > Bacteria > other Gammaproteobacteria > Pistricoccus)
Genes are placed on KEGG's reference pathway by orthology. The organism may not use every step.

Reactions
2-Carboxy-2,5-dihydro-5-oxofuran-2-acetate => 2-Oxo-2,3-dihydrofuran-5-acetate. 2-Carboxy-2,5-dihydro-5-oxofuran-2-acetate <=> 2-Oxo-2,3-dihydrofuran-5-acetate + CO2 (R03470, EC 4.1.1.44). Catalysed by 4-carboxymuconolactone decarboxylase: FGL86_04835.
Phenol => 4-Hydroxybenzoate. 4-Hydroxybenzoate <=> Phenol + CO2 (R01238, EC 4.1.1.61). Catalysed by flavin prenyltransferase: FGL86_15350.
1-Hydroxymethylnaphthalene => 1-Naphthaldehyde. 1-Hydroxymethylnaphthalene + NAD+ <=> 1-Naphthaldehyde + NADH + H+ (R06917, EC 1.1.1.1). Catalysed by S-(hydroxymethyl)glutathione dehydrogenase / alcohol dehydrogenase: FGL86_08555; alcohol dehydrogenase, propanol-preferring: FGL86_16940, adhP (FGL86_17340).
(2-Naphthyl)methanol => 2-Naphthaldehyde. (2-Naphthyl)methanol + NAD+ <=> 2-Naphthaldehyde + NADH + H+ (R06927, EC 1.1.1.1). Catalysed by S-(hydroxymethyl)glutathione dehydrogenase / alcohol dehydrogenase: FGL86_08555; alcohol dehydrogenase, propanol-preferring: FGL86_16940, adhP.

The pathway described above: Degradation of aromatic compounds - Pistricoccus aurantiacus
KEGG pathway paur01220
Class: Pathway map
